Fatty acid elongation in Zobellia galactanivorans
Subsystem of KBase model GCF_000973105.1, a genome-scale metabolic model of Zobellia galactanivorans. It holds 17 reactions and 5 genes.
The model file names no subsystems; reactions are grouped by the subsystem or pathway that their identifiers have in BiGG, VMH, KEGG or MetaCyc, so a group may be only a fragment of its pathway.

1. (S)-3-Hydroxyhexadecanoyl-CoA:NAD+ oxidoreductase, EC 1.1.1.211, 1.1.1.35
   NAD + (S)-3-Hydroxyhexadecanoyl-CoA <-> NADH + H+ + 3-Oxopalmitoyl-CoA  (cytosol)
   Genes: ZOBGAL_RS00475

2. myristoyl-CoA:acetylCoA C-myristoyltransferase, EC 2.3.1.155, 2.3.1.16
   Acetyl-CoA + Myristoyl-CoA <-> CoA + 3-Oxopalmitoyl-CoA  (cytosol)
   Genes: ZOBGAL_RS00485

3. Hexanoyl-CoA:acetyl-CoA C-acyltransferase, EC 2.3.1.16
   Acetyl-CoA + Hexanoyl-CoA <-> CoA + 3-Oxooctanoyl-CoA  (cytosol)
   Genes: ZOBGAL_RS00485

4. (S)-Hydroxyoctanoyl-CoA:NAD+ oxidoreductase, EC 1.1.1.211, 1.1.1.35
   NAD + (S)-Hydroxyoctanoyl-CoA <-> NADH + H+ + 3-Oxooctanoyl-CoA  (cytosol)
   Genes: ZOBGAL_RS00475

5. (S)-Hydroxydecanoyl-CoA hydro-lyase, EC 4.2.1.17, 4.2.1.74
   (S)-Hydroxydecanoyl-CoA <-> H2O + (2E)-Decenoyl-CoA  (cytosol)
   Genes: ZOBGAL_RS08870 and ZOBGAL_RS04925

6. (S)-3-Hydroxydodecanoyl-CoA hydro-lyase, EC 4.2.1.17, 4.2.1.74
   (S)-3-Hydroxydodecanoyl-CoA <-> H2O + (2E)-Dodecenoyl-CoA  (cytosol)
   Genes: ZOBGAL_RS08870 and ZOBGAL_RS04925

7. (S)-3-Hydroxytetradecanoyl-CoA:NAD+ oxidoreductase, EC 1.1.1.211, 1.1.1.35
   NAD + (S)-3-Hydroxytetradecanoyl-CoA <-> NADH + H+ + 3-Oxotetradecanoyl-CoA  (cytosol)
   Genes: ZOBGAL_RS00475

8. Lauroyl-CoA:acetyl-CoA C-acyltransferase, EC 2.3.1.16
   Acetyl-CoA + Lauroyl-CoA <-> CoA + 3-Oxotetradecanoyl-CoA  (cytosol)
   Genes: ZOBGAL_RS00485

9. (S)-3-Hydroxyhexadecanoyl-CoA hydro-lyase, EC 4.2.1.17, 4.2.1.74
   (S)-3-Hydroxyhexadecanoyl-CoA <-> H2O + (2E)-Hexadecenoyl-CoA  (cytosol)
   Genes: ZOBGAL_RS08870 and ZOBGAL_RS04925

10. (S)-Hydroxydecanoyl-CoA:NAD+ oxidoreductase, EC 1.1.1.211, 1.1.1.35
   NAD + (S)-Hydroxydecanoyl-CoA <-> NADH + H+ + 3-Oxodecanoyl-CoA  (cytosol)
   Genes: ZOBGAL_RS00475

11. Octanoyl-CoA:acetyl-CoA C-acyltransferase, EC 2.3.1.16
   Acetyl-CoA + Octanoyl-CoA <-> CoA + 3-Oxodecanoyl-CoA  (cytosol)
   Genes: ZOBGAL_RS00485

12. (S)-Hydroxyoctanoyl-CoA hydro-lyase, EC 4.2.1.17, 4.2.1.74
   (S)-Hydroxyoctanoyl-CoA <-> H2O + (2E)-Octenoyl-CoA  (cytosol)
   Genes: ZOBGAL_RS08870 and ZOBGAL_RS04925

13. Decanoyl-CoA:acetyl-CoA C-acyltransferase, EC 2.3.1.16
   Acetyl-CoA + Decanoyl-CoA <-> CoA + 3-Oxododecanoyl-CoA  (cytosol)
   Genes: ZOBGAL_RS00485

14. (S)-3-Hydroxydodecanoyl-CoA:NAD+ oxidoreductase, EC 1.1.1.211, 1.1.1.35
   NAD + (S)-3-Hydroxydodecanoyl-CoA <-> NADH + H+ + 3-Oxododecanoyl-CoA  (cytosol)
   Genes: ZOBGAL_RS00475

15. (S)-Hydroxyhexanoyl-CoA:NAD+ oxidoreductase, EC 1.1.1.211, 1.1.1.35
   NAD + (S)-Hydroxyhexanoyl-CoA <-> NADH + H+ + 3-Oxohexanoyl-CoA  (cytosol)
   Genes: ZOBGAL_RS00475

16. butanoyl-CoA:acetyl-CoA C-butanoyltransferase, EC 2.3.1.16, 2.3.1.9
   Acetyl-CoA + Butyryl-CoA <-> CoA + 3-Oxohexanoyl-CoA  (cytosol)
   Genes: ZOBGAL_RS00485 or (ZOBGAL_RS00485 and ZOBGAL_RS02140)

17. (S)-3-Hydroxytetradecanoyl-CoA hydro-lyase, EC 4.2.1.17, 4.2.1.74
   (S)-3-Hydroxytetradecanoyl-CoA <-> H2O + (2E)-Tetradecenoyl-CoA  (cytosol)
   Genes: ZOBGAL_RS08870 and ZOBGAL_RS04925